KBase model GCF_000328765.2: genome-scale metabolic model of Tepidanaerobacter acetatoxydans Re1

The model has 961 reactions, 924 metabolites and 669 genes. Metabolites by compartment: cytosol 844, extracellular space 80.
The model file names no subsystems; reactions are grouped by the subsystem or pathway that their identifiers have in BiGG, VMH, KEGG or MetaCyc, so a group may be only a fragment of its pathway.

Subsystems (reactions, genes):
- Reactions with no subsystem: 195, 162
- Exchange and demand reactions: 81, 0
- Glycerophospholipid metabolism: 77, 9
- Transport: 46, 51
- Purine metabolism: 44, 28
- Pyrimidine metabolism: 39, 29
- Porphyrin and chlorophyll metabolism: 31, 20
- Transport, Inner Membrane: 27, 70
- Glycine, serine and threonine metabolism: 20, 35
- Phenylalanine, tyrosine and tryptophan biosynthesis: 19, 19
- Fatty acid biosynthesis: 19, 11
- Arginine and proline metabolism: 17, 13
- Glycolysis / Gluconeogenesis: 16, 26
- Cysteine and methionine metabolism: 14, 15
- Histidine metabolism: 14, 14
- Pentose phosphate pathway: 14, 19
- Folate biosynthesis: 13, 5
- Nicotinate and nicotinamide metabolism: 13, 11
- Amino sugar and nucleotide sugar metabolism: 12, 13
- Ubiquinone and other terpenoid-quinone biosynthesis: 12, 6
- Pantothenate and CoA biosynthesis: 11, 7
- Terpenoid backbone biosynthesis: 10, 8
- Alanine, aspartate and glutamate metabolism: 10, 10
- Riboflavin metabolism: 9, 5
- Valine, leucine and isoleucine biosynthesis: 8, 12
- Pyruvate metabolism: 8, 9
- Oxidative Phosphorylation: 7, 8
- One carbon pool by folate: 7, 8
- Inorganic Ion Transport and Metabolism: 7, 9
- Fructose and mannose metabolism: 7, 14
- Glyoxylate and dicarboxylate metabolism: 7, 8
- Valine, leucine and isoleucine degradation: 7, 4
- Lysine biosynthesis: 7, 5
- Citrate cycle (TCA cycle): 6, 9
- Propanoate metabolism: 6, 6
- Peptidoglycan biosynthesis: 5, 3
- Vitamin B6 metabolism: 5, 5
- Cofactor and Prosthetic Group Biosynthesis: 5, 5
- Fatty acid elongation: 5, 1
- Thiamine metabolism: 5, 2
- beta-Alanine metabolism: 4, 1
- Pentose and glucuronate interconversions: 3, 5
- Methane metabolism: 3, 9
- Nitrogen metabolism: 3, 1
- Streptomycin biosynthesis: 3, 7
- D-Alanine metabolism: 3, 4
- Galactose metabolism: 3, 10
- Butanoate metabolism: 3, 3
- Tryptophan metabolism: 3, 4
- D-Glutamine and D-glutamate metabolism: 3, 3
- Transport, extracellular: 3, 3
- Lysine degradation: 2, 1
- Phenylalanine metabolism: 2, 3
- Alternate Carbon Metabolism: 2, 4
- Taurine and hypotaurine metabolism: 2, 2
- Transport, Vacuolar: 2, 3
- Carbon fixation in photosynthetic organisms: 2, 11
- Starch and sucrose metabolism: 2, 2
- superpathway of chorismate metabolism: 2, 1
- Citric Acid Cycle: 2, 2
- Glutathione metabolism: 2, 3
- adenosylcobalamin biosynthesis II (aerobic): 2, 1
- aerobic respiration I (cytochrome c): 2, 3
- Glycerolipid metabolism: 2, 4
- Fatty Acid Degradation: 2, 1
- superpathway of (Kdo)2-lipid A biosynthesis: 1, 1
- Cysteine Metabolism: 1, 1
- Purine and Pyrimidine Biosynthesis: 1, 2
- Naphthalene degradation: 1, 1
- poly(ribitol phosphate) wall teichoic acid biosynthesis I (B. subtilis): 1, 1
- Teichoic acid biosynthesis: 1, 2
- superpathway of phospholipid biosynthesis I (bacteria): 1, 3
- Aminobenzoate degradation: 1, 1
- Lipoic acid metabolism: 1, 1
- Inositol phosphate metabolism: 1, 3
- rubber biosynthesis: 1, 1
- glycerol degradation V: 1, 5
- heterolactic fermentation: 1, 1
- Carbohydrates and related molecules: 1, 3
- acetoin degradation: 1, 2
- ophiobolin F biosynthesis: 1, 2
- enterobacterial common antigen biosynthesis: 1, 1
- Quinone Biosynthesis: 1, 2
- Selenocompound metabolism: 1, 1
- Central Metabolism: 1, 3
- Carbon fixation pathways in prokaryotes: 1, 2
- Channel-type facilitator: 1, 4
- Styrene degradation: 1, 1
- Nucleotide Metabolism: 1, 1
- superpathway of histidine, purine, and pyrimidine biosynthesis: 1, 2
- Transport, Outer Membrane Porin: 1, 2
- sedoheptulose bisphosphate bypass: 1, 3
- Transport, periplasmatic: 1, 18
- Valine, leucine, and isoleucine metabolism: 1, 0
- Sulfur metabolism: 1, 0
- L-leucine degradation I: 1, 0
- L-isoleucine degradation I: 1, 0
- L-lysine biosynthesis I: 1, 0
- Fatty Acid Metabolism: 1, 0

Biomass reaction GramPositiveBiomass auto biomass: 41.2914 ATP + 0.00793966 NAD + 0.00793966 NADP + 0.00793966 CoA + 0.00793966 FAD + 0.00793966 Pyridoxal phosphate + 0.00793966 S-Adenosyl-L-methionine + 0.261005 L-Glutamate + 0.00793966 Heme + 0.00793966 Mn2+ + 0.409331 Glycine + 0.00793966 Zn2+ + 0.267561 L-Alanine + 0.0424026 GTP + 0.323695 L-Lysine + 0.148326 L-Aspartate + 0.00793966 GSH + 0.00793966 Sulfate + 0.193398 L-Arginine + 0.0261242 CTP + 0.261005 L-Glutamine + 0.216753 L-Serine + 0.00793966 TPP + 0.00793966 Cu2+ + 0.113498 L-Methionine + 0.0282247 UTP + 0.00793966 Ca2+ + 0.0544956 L-Tryptophan + 0.176189 L-Phenylalanine + 41.257 H+ + 0.11104 L-Tyrosine + 0.056954 L-Cysteine + 0.00793966 Tetrahydrofolate + 0.00793966 Cl- + 0.34746 L-Leucine + 0.016798 dATP + 0.00793966 Putrescine + 0.0819482 L-Histidine + 0.161028 L-Proline + 0.148326 L-Asparagine + 0.00793966 Co2+ + 0.307716 L-Valine + 0.186842 L-Threonine + 0.00793966 Calomide + 0.00793966 10-Formyltetrahydrofolate + 0.00793966 K+ + 0.00793966 Riboflavin + 0.0100788 dGTP + 0.00793966 Mg + 0.00793966 Spermidine + 0.270429 L-Isoleucine + 0.00793966 5-Methyltetrahydrofolate + 0.0100788 dCTP + 0.016798 TTP + 0.00793966 Siroheme + 0.00180606 Bactoprenyl diphosphate + 0.00793966 Fe2+ + 0.00793966 fe3 + 0.00180606 tcam + 0.00793966 ACP + 0.00793966 2-Demethylmenaquinone 8 + 0.00793966 Menaquinone 8 + 0.00858713 phosphatidylethanolamine dioctadecanoyl + 0.00858713 Phosphatidylglycerol dioctadecanoyl + 0.00793966 Ubiquinone-8 + 0.00180606 Peptidoglycan polymer (n subunits) + 0.00180606 glycerol teichoic acid (n=45), linked, unsubstituted + 0.00180606 glycerol teichoic acid (n=45), linked, D-ala substituted + 0.00180606 glycerol teichoic acid (n=45), linked, glucose substituted + 0.00858713 Diisoheptadecanoylphosphatidylethanolamine + 0.00858713 Dianteisoheptadecanoylphosphatidylethanolamine + 0.00858713 Diisoheptadecanoylphosphatidylglycerol + 0.00858713 Dianteisoheptadecanoylphosphatidylglycerol + 0.00180606 Stearoyllipoteichoic acid (n=24), linked, unsubstituted + 0.00180606 Isoheptadecanoyllipoteichoic acid (n=24), linked, unsubstituted + 0.00180606 Anteisoheptadecanoyllipoteichoic acid (n=24), linked, unsubstituted + 0.00180606 Stearoyllipoteichoic acid (n=24), linked, glucose substituted + 0.00180606 Isoheptadecanoyllipoteichoic acid (n=24), linked, glucose substituted + 0.00180606 Anteisoheptadecanoyllipoteichoic acid (n=24), linked, glucose substituted + 0.00180606 Stearoyllipoteichoic acid (n=24), linked, N-acetyl-D-glucosamine + 0.00180606 Isoheptadecanoyllipoteichoic acid (n=24), linked, N-acetyl-D-glucosamine + 0.00180606 Anteisoheptadecanoyllipoteichoic acid (n=24), linked, N-acetyl-D-glucosamine + 0.00180606 Stearoyllipoteichoic acid (n=24), linked, D-alanine substituted + 0.00180606 Isoheptadecanoyllipoteichoic acid (n=24), linked, D-alanine substituted + 0.00180606 Anteisoheptadecanoyllipoteichoic acid (n=24), linked, D-alanine substituted + 0.00858713 Stearoylcardiolipin (B. subtilis) + 0.00858713 Isoheptadecanoylcardiolipin (B. subtilis) + 0.00858713 Anteisoheptadecanoylcardiolipin (B. subtilis) + Protein biosynthesis + DNA replication + RNA transcription => 45.354 H2O + 41.257 ADP + 41.2491 Phosphate + 0.1849 PPi + 0.00793966 Dimethylbenzimidazole + 0.00793966 Cobinamide + Biomass + 0.00793966 apo-ACP + 0.00722423 Peptidoglycan polymer (n-1 subunits)